One subsystem of 1203465.3 (emmamglass/ProbioticsAndWomensHealth), a genome-scale metabolic model of Bacteroides timonensis AP1: 3 reactions and 4 genes.
The model file names no subsystems; reactions are grouped by the subsystem or pathway that their identifiers have in BiGG, VMH, KEGG or MetaCyc, so a group may be only a fragment of its pathway.
The model names genes by KEGG entries, such as laj:A0128_11770. These are probably homologs, not this organism's own genes.

- Acrylyl-CoA + FADH2 => FAD + Propionyl-CoA in the cytosol. Propanoyl-Coa:(Acceptor) 2,3-Oxidoreductase (EC 1.3.99.3), encoded by laj:A0128_11770.
- L-Aspartate + H+ => beta-Alanine + CO2 in the cytosol. L-Aspartate 1-Carboxy-Lyase (Beta-Alanine-Forming) (EC 4.1.1.11, 4.1.1.15), encoded by bcel:BcellWH2_04249 or bcel:BcellWH2_05132.
- beta-Alanine + ATP + Pantoate => PPi + AMP + 2 H+ + PAN in the cytosol. Pantoate:Beta-Alanine Ligase (Amp-Forming) (EC 6.3.2.1), encoded by bcel:BcellWH2_04248.

Genes: bcel:BcellWH2_04248, laj:A0128_11770, bcel:BcellWH2_04249, bcel:BcellWH2_05132

Subsystem: beta-Alanine metabolism